SRR9206140.asm1 (Gibbons-Lab/2021_microbiome_course_data): Mannan Metabolism
Organism: an organism or community that the file does not name
3 reactions and 1 gene.
The model file names no subsystems; reactions are grouped by the subsystem or pathway that their identifiers have in BiGG, VMH, KEGG or MetaCyc, so a group may be only a fragment of its pathway.

- H2O + Mannotetraose => D-Mannose + Mannotriose (beta-1,4) in the cytosol. Mannase, encoded by k141_93_8.
- H2O + Mannotriose (beta-1,4) => D-Mannose + Mannobiose (beta-1,4) in the cytosol. Mannase, encoded by k141_93_8.
- H2O + Mannobiose (beta-1,4) => 2 D-Mannose in the cytosol. Mannase, encoded by k141_93_8.